Path2Models BMID000000142286: Fatty acid biosynthesis
Organism: Chlamydia trachomatis serovar E (strain E/150)
43 reactions and 11 genes.
The model assigns no subsystems; reactions are grouped by the KEGG pathway of their KEGG reaction, so a group may be only a fragment of its pathway. Arrows are two-way because the pipeline did not curate directions.

- H(+) + NADH(2-) + (2E)-Octadecenoyl-[acp] <=> Octadecanoyl-[acyl-carrier protein] + NAD(+) in the intracellular. R07765 (EC 1.3.1.93), encoded by E150_00550.
- H(+) + NADH(2-) + trans-Hexadec-2-enoyl-[acp] <=> NAD(+) + palmitoyl-[acyl-carrier protein] in the intracellular. Hexadecanoyl-[acyl-carrier protein]:malonyl-CoA C-acyltransferase(decarboxylating, oxoacyl- and enoyl-reducing) (EC 1.3.1.9, 2.3.1.86), encoded by E150_00550.
- CO(2) + 3-Oxostearoyl-[acp] + holo-[acyl-carrier protein] <=> carboxyacetyl-[acyl-carrier protein] + palmitoyl-[acyl-carrier protein] in the intracellular. R07762 (EC 2.3.1.179, 2.3.1.199, 2.3.1.41), encoded by E150_04105.
- H(+) + trans-Hexadec-2-enoyl-[acp] + NADPH <=> NADP(+) + palmitoyl-[acyl-carrier protein] in the intracellular. Hexadecanoyl-[acyl-carrier protein:malonyl-CoA C-acyltransferase(decarboxylating, oxoacyl- and enoyl-reducing and thioester-hydrolysing) (EC 1.3.1.10, 2.3.1.85), encoded by E150_00550.
- H(+) + 3-Oxostearoyl-[acp] + NADPH <=> 3-Hydroxyoctadecanoyl-[acp] + NADP(+) in the intracellular. R07763 (EC 1.1.1.100), encoded by E150_01230.
- H2O + (2E)-Octadecenoyl-[acp] <=> 3-Hydroxyoctadecanoyl-[acp] in the intracellular. R07764 (EC 4.2.1.134), encoded by E150_02815.
- H(+) + 3-oxopalmitoyl-[acyl-carrier protein] + NADPH <=> (3R)-3-Hydroxypalmitoyl-[acyl-carrier protein] + NADP(+) in the intracellular. (3R)-3-Hydroxypalmitoyl-[acyl-carrier-protein]:NADP+ oxidoreductase (EC 1.1.1.100, 2.3.1.85, 2.3.1.86), encoded by E150_01230.
- H2O + trans-Hexadec-2-enoyl-[acp] <=> (3R)-3-Hydroxypalmitoyl-[acyl-carrier protein] in the intracellular. (3R)-3-Hydroxypalmitoyl-[acyl-carrier-protein] hydro-lyase (EC 2.3.1.85, 2.3.1.86, 4.2.1.59, 4.2.1.61), encoded by E150_02815.
- H(+) + 3-Oxotetradecanoyl-[acp] + NADPH <=> (3R)-3-Hydroxytetradecanoyl-[acyl-carrier protein] + NADP(+) in the intracellular. (3R)-3-Hydroxytetradecanoyl-[acyl-carrier-protein]:NADP+ oxidoreductase (EC 1.1.1.100, 2.3.1.85, 2.3.1.86), encoded by E150_01230.
- H2O + trans-Tetradec-2-enoyl-[acp] <=> (3R)-3-Hydroxytetradecanoyl-[acyl-carrier protein] in the intracellular. (3R)-3-Hydroxypalmitoyl-[acyl-carrier-protein] hydro-lyase (EC 2.3.1.85, 2.3.1.86, 4.2.1.59, 4.2.1.61), encoded by E150_02815.
- H(+) + 3-Oxododecanoyl-[acp] + NADPH <=> (R)-3-Hydroxydodecanoyl-[acp] + NADP(+) in the intracellular. (3R)-3-Hydroxydodecanoyl-[acyl-carrier-protein]:NADP+ oxidoreductase (EC 1.1.1.100, 2.3.1.85, 2.3.1.86), encoded by E150_01230.
- H2O + trans-Dodec-2-enoyl-[acp] <=> (R)-3-Hydroxydodecanoyl-[acp] in the intracellular. (3R)-3-Hydroxybutanoyl-[acyl-carrier-protein] hydro-lyase (EC 2.3.1.85, 2.3.1.86, 4.2.1.58, 4.2.1.59, 4.2.1.60, 4.2.1.61), encoded by E150_02815.
- H(+) + 3-Oxodecanoyl-[acp] + NADPH <=> (3R)-3-Hydroxydecanoyl-[acyl-carrier protein] + NADP(+) in the intracellular. (3R)-3-Hydroxydecanoyl-[acyl-carrier-protein]:NADP+ oxidoreductase (EC 1.1.1.100, 2.3.1.85, 2.3.1.86), encoded by E150_01230.
- H2O + trans-Dec-2-enoyl-[acp] <=> (3R)-3-Hydroxydecanoyl-[acyl-carrier protein] in the intracellular. (3R)-3-Hydroxybutanoyl-[acyl-carrier-protein] hydro-lyase (EC 2.3.1.85, 2.3.1.86, 4.2.1.58, 4.2.1.59, 4.2.1.60, 4.2.1.61), encoded by E150_02815.
- H(+) + 3-Oxooctanoyl-[acp] + NADPH <=> (3R)-3-Hydroxyoctanoyl-[acyl-carrier protein] + NADP(+) in the intracellular. (3R)-3-Hydroxyoctanoyl-[acyl-carrier-protein]:NADP+ oxidoreductase (EC 1.1.1.100, 2.3.1.85, 2.3.1.86), encoded by E150_01230.
- H2O + trans-Oct-2-enoyl-[acp] <=> (3R)-3-Hydroxyoctanoyl-[acyl-carrier protein] in the intracellular. (3R)-3-Hydroxybutanoyl-[acyl-carrier-protein] hydro-lyase (EC 2.3.1.85, 2.3.1.86, 4.2.1.58, 4.2.1.59, 4.2.1.61), encoded by E150_02815.
- H(+) + 3-Oxohexanoyl-[acp] + NADPH <=> (R)-3-Hydroxyhexanoyl-[acp] + NADP(+) in the intracellular. (3R)-3-Hydroxyhexanoyl-[acyl-carrier-protein]:NADP+ oxidoreductase (EC 1.1.1.100, 2.3.1.85, 2.3.1.86), encoded by E150_01230.
- H2O + trans-Hex-2-enoyl-[acp] <=> (R)-3-Hydroxyhexanoyl-[acp] in the intracellular. (3R)-3-Hydroxybutanoyl-[acyl-carrier-protein] hydro-lyase (EC 2.3.1.85, 2.3.1.86, 4.2.1.58, 4.2.1.59), encoded by E150_02815.
- H(+) + acetoacetyl-[acyl-carrier protein] + NADPH <=> NADP(+) + (3R)-3-Hydroxybutanoyl-[acyl-carrier protein] in the intracellular. (3R)-3-Hydroxybutanoyl-[acyl-carrier protein]:NADP+ oxidoreductase (EC 1.1.1.100, 2.3.1.85, 2.3.1.86), encoded by E150_01230.
- H2O + But-2-enoyl-[acyl-carrier protein] <=> (3R)-3-Hydroxybutanoyl-[acyl-carrier protein] in the intracellular. (3R)-3-Hydroxybutanoyl-[acyl-carrier-protein] hydro-lyase (EC 4.2.1.58, 4.2.1.59), encoded by E150_02815.
- H(+) + trans-Tetradec-2-enoyl-[acp] + NADPH <=> NADP(+) + myristoyl-[acyl-carrier protein] in the intracellular. Tetradecanoyl-[acyl-carrier protein]:malonyl-CoA C-acyltransferase(decarboxylating, oxoacyl- and enoyl-reducing and thioester-hydrolysing) (EC 1.3.1.10, 2.3.1.85), encoded by E150_00550.
- CO(2) + 3-oxopalmitoyl-[acyl-carrier protein] + holo-[acyl-carrier protein] <=> carboxyacetyl-[acyl-carrier protein] + myristoyl-[acyl-carrier protein] in the intracellular. Tetradecanoyl-[acyl-carrier protein]:malonyl-[acyl-carrier-protein] C-acyltransferase (decarboxylating) (EC 2.3.1.179, 2.3.1.180, 2.3.1.41, 2.3.1.85, 2.3.1.86), encoded by E150_04105.
- acetyl-[acyl-carrier protein] + carboxyacetyl-[acyl-carrier protein] <=> acetoacetyl-[acyl-carrier protein] + CO(2) + holo-[acyl-carrier protein] in the intracellular. Acyl-[acyl-carrier-protein]:malonyl-[acyl-carrier-protein] C-acyltransferase (decarboxylating) (EC 2.3.1.179, 2.3.1.180, 2.3.1.41, 2.3.1.85, 2.3.1.86), encoded by E150_01240 or E150_04105.
- CoA + acetyl-[acyl-carrier protein] <=> acetyl-CoA(4-) + holo-[acyl-carrier protein] in the intracellular. acetyl-CoA:[acyl-carrier-protein] S-acetyltransferase (EC 2.3.1.179, 2.3.1.180, 2.3.1.38, 2.3.1.41, 2.3.1.85, 2.3.1.86), encoded by E150_01240 or MetaCyc_GJU4_863_MONOMER.
- CO(2) + 3-Oxotetradecanoyl-[acp] + holo-[acyl-carrier protein] <=> carboxyacetyl-[acyl-carrier protein] + a dodecanoyl-[acp] in the intracellular. dodecanoyl-[acyl-carrier-protein]:malonyl-[acyl-carrier-protein] C-acyltransferase (decarboxylating) (EC 2.3.1.179, 2.3.1.180, 2.3.1.41, 2.3.1.85, 2.3.1.86), encoded by E150_04105.
- H(+) + NADH(2-) + trans-Dodec-2-enoyl-[acp] <=> a dodecanoyl-[acp] + NAD(+) in the intracellular. Dodecanoyl-[acyl-carrier protein]:malonyl-CoA C-acyltransferase(decarboxylating, oxoacyl- and enoyl-reducing) (EC 1.3.1.9, 2.3.1.86), encoded by E150_00550.
- H(+) + trans-Dodec-2-enoyl-[acp] + NADPH <=> NADP(+) + a dodecanoyl-[acp] in the intracellular. Dodecanoyl-[acyl-carrier protein]: malonyl-CoA C-acyltransferase(decarboxylating, oxoacyl- and enoyl-reducing and thioester-hydrolysing) (EC 1.3.1.10, 2.3.1.85), encoded by E150_00550.
- H2O + a dodecanoyl-[acp] <=> H(+) + laurate + holo-[acyl-carrier protein] in the intracellular. Dodecanoyl-[acyl-carrier-protein] hydrolase (EC 3.1.2.14, 3.1.2.21), no gene assigned.
- CO(2) + 3-Oxododecanoyl-[acp] + holo-[acyl-carrier protein] <=> decanoyl-[acyl-carrier protein] + carboxyacetyl-[acyl-carrier protein] in the intracellular. Decanoyl-[acyl-carrier protein]:malonyl-[acyl-carrier-protein] C-acyltransferase (decarboxylating) (EC 2.3.1.179, 2.3.1.180, 2.3.1.41, 2.3.1.85, 2.3.1.86), encoded by E150_04105.
- H(+) + NADH(2-) + trans-Dec-2-enoyl-[acp] <=> decanoyl-[acyl-carrier protein] + NAD(+) in the intracellular. Decanoyl-[acyl-carrier protein]:malonyl-CoA C-acyltransferase(decarboxylating, oxoacyl- and enoyl-reducing) (EC 1.3.1.9, 2.3.1.86), encoded by E150_00550.
- H(+) + trans-Dec-2-enoyl-[acp] + NADPH <=> decanoyl-[acyl-carrier protein] + NADP(+) in the intracellular. Decanoyl-[acyl-carrier protein]:malonyl-CoA C-acyltransferase(decarboxylating, oxoacyl- and enoyl-reducing and thioester-hydrolysing) (EC 1.3.1.10, 2.3.1.85), encoded by E150_00550.
- H(+) + trans-Oct-2-enoyl-[acp] + NADPH <=> NADP(+) + octanoyl-[acyl-carrier protein] in the intracellular. Octanoyl-[acyl-carrier protein]:malonyl-CoA C-acyltransferase(decarboxylating, oxoacyl- and enoyl-reducing and thioester-hydrolysing) (EC 1.3.1.10, 2.3.1.85), encoded by E150_00550.
- H(+) + trans-Hex-2-enoyl-[acp] + NADPH <=> Hexanoyl-[acp] + NADP(+) in the intracellular. Hexanoyl-[acyl-carrier protein]:oxoacyl- and enoyl-reducing and thioester-hydrolysing) (EC 1.3.1.10, 2.3.1.85), encoded by E150_00550.
- CO(2) + 3-Oxooctanoyl-[acp] + holo-[acyl-carrier protein] <=> carboxyacetyl-[acyl-carrier protein] + Hexanoyl-[acp] in the intracellular. hexanoyl-[acyl-carrier protein]:malonyl-[acyl-carrier-protein] C-acyltransferase (decarboxylating) (EC 2.3.1.179, 2.3.1.180, 2.3.1.41, 2.3.1.85, 2.3.1.86), encoded by E150_04105.
- H(+) + NADH(2-) + trans-Hex-2-enoyl-[acp] <=> Hexanoyl-[acp] + NAD(+) in the intracellular. Hexanoyl-[acyl-carrier protein]:malonyl-CoA C-acyltransferase(decarboxylating, oxoacyl- and enoyl-reducing) (EC 1.3.1.9, 2.3.1.86), encoded by E150_00550.
- H(+) + NADH(2-) + trans-Tetradec-2-enoyl-[acp] <=> myristoyl-[acyl-carrier protein] + NAD(+) in the intracellular. Tetradecanoyl-[acyl-carrier protein]:malonyl-CoA C-acyltransferase(decarboxylating, oxoacyl- and enoyl-reducing) (EC 1.3.1.9, 2.3.1.86), encoded by E150_00550.
- H(+) + NADH(2-) + trans-Oct-2-enoyl-[acp] <=> NAD(+) + octanoyl-[acyl-carrier protein] in the intracellular. Octanoyl-[acyl-carrier protein]:malonyl-CoA C-acyltransferase(decarboxylating, oxoacyl- and enoyl-reducing) (EC 1.3.1.9, 2.3.1.86), encoded by E150_00550.
- H(+) + NADH(2-) + But-2-enoyl-[acyl-carrier protein] <=> Butyryl-[acp] + NAD(+) in the intracellular. Butyryl-[acyl-carrier protein]:malonyl-CoA C-acyltransferase(decarboxylating, oxoacyl- and enoyl-reducing) (EC 1.3.1.9, 2.3.1.86), encoded by E150_00550.
- CO(2) + 3-Oxohexanoyl-[acp] + holo-[acyl-carrier protein] <=> carboxyacetyl-[acyl-carrier protein] + Butyryl-[acp] in the intracellular. butyryl-[acyl-carrier protein]:malonyl-[acyl-carrier-protein] C-acyltransferase (decarboxylating) (EC 2.3.1.179, 2.3.1.180, 2.3.1.41, 2.3.1.85, 2.3.1.86), encoded by E150_04105.
- H(+) + But-2-enoyl-[acyl-carrier protein] + NADPH <=> Butyryl-[acp] + NADP(+) in the intracellular. Butyryl-[acyl-carrier protein]:malonyl-CoA C-acyltransferase(decarboxylating, oxoacyl- and enoyl-reducing and thioester-hydrolysing) (EC 1.3.1.10), encoded by E150_00550.
- CO(2) + 3-Oxodecanoyl-[acp] + holo-[acyl-carrier protein] <=> carboxyacetyl-[acyl-carrier protein] + octanoyl-[acyl-carrier protein] in the intracellular. Octanoyl-[acyl-carrier protein]:malonyl-[acyl-carrier-protein] C-acyltransferase (decarboxylating) (EC 2.3.1.179, 2.3.1.180, 2.3.1.41, 2.3.1.85, 2.3.1.86), encoded by E150_04105.
- CoA + carboxyacetyl-[acyl-carrier protein] <=> malonyl-CoA(5-) + holo-[acyl-carrier protein] in the intracellular. Malonyl-CoA:[acyl-carrier-protein] S-malonyltransferase (EC 2.3.1.0, 2.3.1.39, 2.3.1.85, 2.3.1.86), encoded by E150_01235.
- H(+) + malonyl-CoA(5-) + ADP + phosphate <=> acetyl-CoA(4-) + ATP + bicarbonate in the intracellular. Acetyl-CoA:carbon-dioxide ligase (ADP-forming) (EC 6.4.1.2), encoded by E150_00650 or E150_00655 or E150_01380 or E150_01525.

Genes: E150_00550, E150_02815, E150_04105, E150_01230, E150_01240, MetaCyc_GJU4_863_MONOMER, E150_01235, E150_00650, E150_00655, E150_01380, E150_01525